Pathway: Metabolic pathways - Arthrobacter sp. Hiyo8 (part 4 of 7)
KEGG pathway arh01100
Organism: Arthrobacter sp. Hiyo8 (Prokaryotes > Bacteria > Actinomycetota > Arthrobacter)
Derived from the reference map by orthology, which does not show that the pathway is active here.

Catechol ortho-cleavage, catechol => 3-oxoadipate (module M00568, partly present):
Step 1: Catechol <=> cis,cis-Muconate. Catechol + Oxygen <=> cis,cis-Muconate (R00817, EC 1.13.11.1). Catalysed by catechol 1,2-dioxygenase: AHiyo8_27940.
Step 2: cis,cis-Muconate <=> (S)-5-Oxo-2,5-dihydrofuran-2-acetate. Reaction R06989. No gene is listed for this step.
Step 3: (S)-5-Oxo-2,5-dihydrofuran-2-acetate <=> 2-Oxo-2,3-dihydrofuran-5-acetate (R06990, EC 5.3.3.4). Catalysed by muconolactone D-isomerase: AHiyo8_27950.
Step 4: 2-Oxo-2,3-dihydrofuran-5-acetate <=> 3-Oxoadipate. 2-Oxo-2,3-dihydrofuran-5-acetate + H2O <=> 3-Oxoadipate (R02991, EC 3.1.1.24). Catalysed by 3-oxoadipate enol-lactonase: AHiyo8_36240, AHiyo8_52970.

Leucine biosynthesis, 2-oxoisovalerate => 2-oxoisocaproate (module M00432, partly present):
Step 1: 3-Methyl-2-oxobutanoic acid + Acetyl-CoA <=> alpha-Isopropylmalate. alpha-Isopropylmalate + CoA <=> Acetyl-CoA + 3-Methyl-2-oxobutanoic acid + H2O (R01213, EC 2.3.3.13). Catalysed by 2-isopropylmalate synthase: AHiyo8_04520.
Step 2: alpha-Isopropylmalate => (2R,3S)-3-Isopropylmalate. alpha-Isopropylmalate <=> 2-Isopropylmaleate + H2O (R03968, EC 4.2.1.33). Catalysed by 3-isopropylmalate/(R)-2-methylmalate dehydratase large subunit: AHiyo8_58060; 3-isopropylmalate/(R)-2-methylmalate dehydratase small subunit: AHiyo8_58090. Then: (2R,3S)-3-Isopropylmalate <=> 2-Isopropylmaleate + H2O (R04001, EC 4.2.1.33). Catalysed by 3-isopropylmalate/(R)-2-methylmalate dehydratase large subunit: AHiyo8_58060; 3-isopropylmalate/(R)-2-methylmalate dehydratase small subunit: AHiyo8_58090.
Step 3: (2R,3S)-3-Isopropylmalate <=> 4-Methyl-2-oxopentanoate. Reaction R04426 then R01652. No gene is listed for this step.

dTDP-L-Rha biosynthesis, Glc-1P => dTDP-L-Rha (module M00793, partly present):
Step 1: D-Glucose 1-phosphate <=> dTDP-glucose. Reaction R02328. No gene is listed for this step.
Step 2: dTDP-glucose <=> dTDP-4-oxo-6-deoxy-D-glucose. dTDP-glucose <=> dTDP-4-oxo-6-deoxy-D-glucose + H2O (R06513, EC 4.2.1.46). Catalysed by dTDP-glucose 4,6-dehydratase: AHiyo8_55440.
Step 3: dTDP-4-oxo-6-deoxy-D-glucose <=> dTDP-4-dehydro-beta-L-rhamnose (R06514, EC 5.1.3.13). Catalysed by dTDP-4-dehydrorhamnose 3,5-epimerase: AHiyo8_55450; dTDP-4-dehydrorhamnose 3,5-epimerase/reductase: AHiyo8_55460.
Step 4: dTDP-4-dehydro-beta-L-rhamnose <=> dTDP-L-rhamnose. dTDP-L-rhamnose + NADP+ <=> dTDP-4-dehydro-beta-L-rhamnose + NADPH + H+ (R02777, EC 1.1.1.133). Catalysed by dTDP-4-dehydrorhamnose 3,5-epimerase/reductase: AHiyo8_55460.

Proline metabolism (module M00972, partly present):
Step 1: L-Ornithine <=> L-Glutamate 5-semialdehyde. Reaction R00667. No gene is listed for this step.
Step 2: L-Glutamate 5-semialdehyde <=> (S)-1-Pyrroline-5-carboxylate. L-Glutamate 5-semialdehyde <=> (S)-1-Pyrroline-5-carboxylate + H2O (R03314). Non-enzymatic.
Step 3: (S)-1-Pyrroline-5-carboxylate <=> L-Proline. L-Proline + NAD+ <=> (S)-1-Pyrroline-5-carboxylate + NADH + H+ (R01248, EC 1.5.1.2). Catalysed by pyrroline-5-carboxylate reductase: AHiyo8_44850. Alternatively: Reaction R01251 (AHiyo8_44850), as in step 4 of module M00015.
Step 4: L-Proline <=> (S)-1-Pyrroline-5-carboxylate. L-Proline + Quinone <=> (S)-1-Pyrroline-5-carboxylate + Hydroquinone (R01253, EC 1.5.5.2). Catalysed by proline dehydrogenase: AHiyo8_36630.

Guanine ribonucleotide degradation, GMP => Urate (module M00959, partly present):
Step 1: GMP <=> Guanosine. GMP + H2O <=> Guanosine + Orthophosphate (R01227, EC 3.1.3.5). Catalysed by 5'-nucleotidase: AHiyo8_29780.
Step 2: Guanosine <=> Guanine. Guanosine + Orthophosphate <=> Guanine + alpha-D-Ribose 1-phosphate (R02147, EC 2.4.2.1). Catalysed by purine-nucleoside phosphorylase: AHiyo8_16210, AHiyo8_16220.
Step 3: Guanine <=> Xanthine. Guanine + H2O <=> Xanthine + Ammonia (R01676, EC 3.5.4.3). Catalysed by guanine deaminase: AHiyo8_14020.
Step 4: Xanthine <=> Urate. Reaction R02103 or R02107. No gene is listed for this step.

Thiamine salvage pathway, HMP/HET => TMP (module M00899, partly present):
Step 1: 5-(2-Hydroxyethyl)-4-methylthiazole <=> 4-Methyl-5-(2-phosphooxyethyl)thiazole. Reaction R04448. No gene is listed for this step.
Step 2: New starting compound: 4-Amino-5-hydroxymethyl-2-methylpyrimidine <=> 4-Amino-2-methyl-5-(phosphooxymethyl)pyrimidine. ATP + 4-Amino-5-hydroxymethyl-2-methylpyrimidine <=> ADP + 4-Amino-2-methyl-5-(phosphooxymethyl)pyrimidine (R03471, EC 2.7.1.49). Catalysed by hydroxymethylpyrimidine/phosphomethylpyrimidine kinase: AHiyo8_60580.
Step 3: 4-Amino-2-methyl-5-(phosphooxymethyl)pyrimidine <=> 4-Amino-5-hydroxymethyl-2-methylpyrimidine diphosphate. Reaction R04509 (AHiyo8_60580), as in step 7 of module M00895.
Step 4: 4-Amino-5-hydroxymethyl-2-methylpyrimidine diphosphate + 4-Methyl-5-(2-phosphooxyethyl)thiazole <=> Thiamin monophosphate. 4-Amino-5-hydroxymethyl-2-methylpyrimidine diphosphate + 4-Methyl-5-(2-phosphooxyethyl)thiazole <=> Diphosphate + Thiamin monophosphate (R03223, EC 2.5.1.3). Catalysed by thiamine-phosphate pyrophosphorylase: AHiyo8_53760.

Methionine degradation (module M00035, partly present):
Step 1: L-Methionine <=> S-Adenosyl-L-methionine. Orthophosphate + Diphosphate + S-Adenosyl-L-methionine <=> ATP + L-Methionine + H2O (R00177, EC 2.5.1.6). Catalysed by S-adenosylmethionine synthetase: AHiyo8_65290, AHiyo8_65300.
Step 2: S-Adenosyl-L-methionine <=> S-Adenosyl-L-homocysteine. Reaction R04858. No gene is listed for this step.
Step 3: S-Adenosyl-L-homocysteine <=> L-Homocysteine. S-Adenosyl-L-homocysteine + H2O <=> Adenosine + L-Homocysteine (R00192, EC 3.13.2.1). Catalysed by adenosylhomocysteinase: AHiyo8_17250.
Step 4: L-Serine + L-Homocysteine <=> L-Cystathionine. Reaction R01290. No gene is listed for this step.

Further reactions:
  Acetoacetyl-[acp] <=> (3R)-3-Hydroxybutanoyl-[acyl-carrier protein]. (3R)-3-Hydroxybutanoyl-[acyl-carrier protein] + NADP+ <=> Acetoacetyl-[acp] + NADPH + H+ (R04533, EC 1.1.1.100). Catalysed by 3-oxoacyl-[acyl-carrier protein] reductase: AHiyo8_05240, AHiyo8_63250.
  Butyryl-[acp] + Malonyl-[acyl-carrier protein] <=> 3-Oxohexanoyl-[acp]. Butyryl-[acp] + Malonyl-[acyl-carrier protein] <=> 3-Oxohexanoyl-[acp] + CO2 + Acyl-carrier protein (R04952, EC 2.3.1.179). Catalysed by 3-oxoacyl-[acyl-carrier-protein] synthase II: AHiyo8_59620.
  3-Oxohexanoyl-[acp] <=> (3R)-3-Hydroxyhexanoyl-[acyl-carrier protein]. (3R)-3-Hydroxyhexanoyl-[acyl-carrier protein] + NADP+ <=> 3-Oxohexanoyl-[acp] + NADPH + H+ (R04953, EC 1.1.1.100). Catalysed by 3-oxoacyl-[acyl-carrier protein] reductase: AHiyo8_05240, AHiyo8_63250.
  Hexanoyl-[acp] + Malonyl-[acyl-carrier protein] <=> 3-Oxooctanoyl-[acp]. Hexanoyl-[acp] + Malonyl-[acyl-carrier protein] <=> 3-Oxooctanoyl-[acp] + CO2 + Acyl-carrier protein (R04957, EC 2.3.1.179). Catalysed by 3-oxoacyl-[acyl-carrier-protein] synthase II: AHiyo8_59620.
  3-Oxooctanoyl-[acp] <=> (3R)-3-Hydroxyoctanoyl-[acyl-carrier protein]. (3R)-3-Hydroxyoctanoyl-[acyl-carrier protein] + NADP+ <=> 3-Oxooctanoyl-[acp] + NADPH + H+ (R04536, EC 1.1.1.100). Catalysed by 3-oxoacyl-[acyl-carrier protein] reductase: AHiyo8_05240, AHiyo8_63250.
  Octanoyl-[acp] + Malonyl-[acyl-carrier protein] <=> 3-Oxodecanoyl-[acp]. Octanoyl-[acp] + Malonyl-[acyl-carrier protein] <=> 3-Oxodecanoyl-[acp] + CO2 + Acyl-carrier protein (R04960, EC 2.3.1.179). Catalysed by 3-oxoacyl-[acyl-carrier-protein] synthase II: AHiyo8_59620.
  3-Oxodecanoyl-[acp] <=> (3R)-3-Hydroxydecanoyl-[acyl-carrier protein]. (3R)-3-Hydroxydecanoyl-[acyl-carrier protein] + NADP+ <=> 3-Oxodecanoyl-[acp] + NADPH (R04534, EC 1.1.1.100). Catalysed by 3-oxoacyl-[acyl-carrier protein] reductase: AHiyo8_05240, AHiyo8_63250.
  Decanoyl-[acp] + Malonyl-[acyl-carrier protein] <=> 3-Oxododecanoyl-[acp]. Decanoyl-[acp] + Malonyl-[acyl-carrier protein] <=> 3-Oxododecanoyl-[acp] + CO2 + Acyl-carrier protein (R04963, EC 2.3.1.179). Catalysed by 3-oxoacyl-[acyl-carrier-protein] synthase II: AHiyo8_59620.
  3-Oxododecanoyl-[acp] <=> (3R)-3-Hydroxydodecanoyl-[acyl-carrier protein]. (3R)-3-Hydroxydodecanoyl-[acyl-carrier protein] + NADP+ <=> 3-Oxododecanoyl-[acp] + NADPH + H+ (R04964, EC 1.1.1.100). Catalysed by 3-oxoacyl-[acyl-carrier protein] reductase: AHiyo8_05240, AHiyo8_63250.
  Dodecanoyl-[acyl-carrier protein] + Malonyl-[acyl-carrier protein] <=> 3-Oxotetradecanoyl-[acp]. Dodecanoyl-[acyl-carrier protein] + Malonyl-[acyl-carrier protein] <=> 3-Oxotetradecanoyl-[acp] + CO2 + Acyl-carrier protein (R04726, EC 2.3.1.179). Catalysed by 3-oxoacyl-[acyl-carrier-protein] synthase II: AHiyo8_59620.
  3-Oxotetradecanoyl-[acp] <=> (3R)-3-Hydroxytetradecanoyl-[acyl-carrier protein]. (3R)-3-Hydroxytetradecanoyl-[acyl-carrier protein] + NADP+ <=> 3-Oxotetradecanoyl-[acp] + NADPH + H+ (R04566, EC 1.1.1.100). Catalysed by 3-oxoacyl-[acyl-carrier protein] reductase: AHiyo8_05240, AHiyo8_63250.
  Tetradecanoyl-[acp] + Malonyl-[acyl-carrier protein] <=> 3-Oxohexadecanoyl-[acp]. Tetradecanoyl-[acp] + Malonyl-[acyl-carrier protein] <=> 3-Oxohexadecanoyl-[acp] + CO2 + Acyl-carrier protein (R04968, EC 2.3.1.179). Catalysed by 3-oxoacyl-[acyl-carrier-protein] synthase II: AHiyo8_59620.
  3-Oxohexadecanoyl-[acp] <=> (3R)-3-Hydroxypalmitoyl-[acyl-carrier protein]. (3R)-3-Hydroxypalmitoyl-[acyl-carrier protein] + NADP+ <=> 3-Oxohexadecanoyl-[acp] + NADPH + H+ (R04543, EC 1.1.1.100). Catalysed by 3-oxoacyl-[acyl-carrier protein] reductase: AHiyo8_05240, AHiyo8_63250.
  trans-Hexadec-2-enoyl-CoA <=> (S)-3-Hydroxyhexadecanoyl-CoA. (S)-3-Hydroxyhexadecanoyl-CoA <=> trans-Hexadec-2-enoyl-CoA + H2O (R04738, EC 4.2.1.17). Catalysed by enoyl-CoA hydratase: AHiyo8_29970.
  3-Oxopalmitoyl-CoA <=> Tetradecanoyl-CoA + Acetyl-CoA. Tetradecanoyl-CoA + Acetyl-CoA <=> CoA + 3-Oxopalmitoyl-CoA (R03991, EC 2.3.1.16). Catalysed by acetyl-CoA acyltransferase: AHiyo8_10640.
  trans-Tetradec-2-enoyl-CoA <=> (S)-3-Hydroxytetradecanoyl-CoA. (S)-3-Hydroxytetradecanoyl-CoA <=> trans-Tetradec-2-enoyl-CoA + H2O (R04740, EC 4.2.1.17). Catalysed by enoyl-CoA hydratase: AHiyo8_29970.
  3-Oxotetradecanoyl-CoA <=> Lauroyl-CoA + Acetyl-CoA. Lauroyl-CoA + Acetyl-CoA <=> CoA + 3-Oxotetradecanoyl-CoA (R03858, EC 2.3.1.16). Catalysed by acetyl-CoA acyltransferase: AHiyo8_10640.
  2-trans-Dodecenoyl-CoA <=> (S)-3-Hydroxydodecanoyl-CoA. (S)-3-Hydroxydodecanoyl-CoA <=> 2-trans-Dodecenoyl-CoA + H2O (R04170, EC 4.2.1.17). Catalysed by enoyl-CoA hydratase: AHiyo8_29970.
  3-Oxododecanoyl-CoA <=> Decanoyl-CoA + Acetyl-CoA. Decanoyl-CoA + Acetyl-CoA <=> CoA + 3-Oxododecanoyl-CoA (R04742, EC 2.3.1.16). Catalysed by acetyl-CoA acyltransferase: AHiyo8_10640.
  trans-Dec-2-enoyl-CoA <=> (S)-Hydroxydecanoyl-CoA. (S)-Hydroxydecanoyl-CoA <=> trans-Dec-2-enoyl-CoA + H2O (R04744, EC 4.2.1.17). Catalysed by enoyl-CoA hydratase: AHiyo8_29970.
  3-Oxodecanoyl-CoA <=> Octanoyl-CoA + Acetyl-CoA. Octanoyl-CoA + Acetyl-CoA <=> CoA + 3-Oxodecanoyl-CoA (R03778, EC 2.3.1.16). Catalysed by acetyl-CoA acyltransferase: AHiyo8_10640.
  trans-Oct-2-enoyl-CoA <=> (S)-3-Hydroxyoctanoyl-CoA. (S)-3-Hydroxyoctanoyl-CoA <=> trans-Oct-2-enoyl-CoA + H2O (R04746, EC 4.2.1.17). Catalysed by enoyl-CoA hydratase: AHiyo8_29970.
  3-Oxooctanoyl-CoA <=> Hexanoyl-CoA + Acetyl-CoA. Hexanoyl-CoA + Acetyl-CoA <=> CoA + 3-Oxooctanoyl-CoA (R04747, EC 2.3.1.16). Catalysed by acetyl-CoA acyltransferase: AHiyo8_10640.
  trans-Hex-2-enoyl-CoA <=> (S)-Hydroxyhexanoyl-CoA. (S)-Hydroxyhexanoyl-CoA <=> trans-Hex-2-enoyl-CoA + H2O (R04749, EC 4.2.1.17). Catalysed by enoyl-CoA hydratase: AHiyo8_29970.
  3-Oxohexanoyl-CoA <=> Butanoyl-CoA + Acetyl-CoA. Acetyl-CoA + Butanoyl-CoA <=> CoA + 3-Oxohexanoyl-CoA (R01177, EC 2.3.1.16, 2.3.1.9). Catalysed by acetyl-CoA C-acetyltransferase: AHiyo8_30100, AHiyo8_50540, AHiyo8_63110, AHiyo8_63660; acetyl-CoA acyltransferase: AHiyo8_10640.
  3-Oxopropanoate <=> 3-Hydroxypropanoate. 3-Hydroxypropanoate + NADP+ <=> 3-Oxopropanoate + NADPH + H+ (R09289, EC 1.1.1.-). Catalysed by 3-hydroxypropanoate dehydrogenase: AHiyo8_33860.
  3-Hydroxypropionyl-CoA <=> Propenoyl-CoA. 3-Hydroxypropionyl-CoA <=> Propenoyl-CoA + H2O (R03045, EC 4.2.1.17). Catalysed by enoyl-CoA hydratase: AHiyo8_29970.
  Propanoyl-CoA <=> (S)-Methylmalonyl-CoA. ATP + Propanoyl-CoA + HCO3- <=> ADP + Orthophosphate + (S)-Methylmalonyl-CoA (R01859, EC 6.4.1.3). Catalysed by propionyl-CoA carboxylase beta subunit: AHiyo8_15950; acetyl-CoA/propionyl-CoA/long-chain acyl-CoA carboxylase, biotin carboxylase, biotin carboxyl carrier protein: AHiyo8_14430, AHiyo8_16050, AHiyo8_34360.
  Catechol <=> 2-Hydroxymuconate semialdehyde. Catechol + Oxygen <=> 2-Hydroxymuconate semialdehyde (R00816, EC 1.13.11.2). Catalysed by catechol 2,3-dioxygenase: AHiyo8_58600, AHiyo8_58610.
  2-Hydroxymuconate <=> gamma-Oxalocrotonate (R03966, EC 5.3.2.6). Catalysed by 4-oxalocrotonate tautomerase: AHiyo8_08570.
  4-Methylcatechol <=> 2-Hydroxy-5-methyl-cis,cis-muconic semialdehyde. 4-Methylcatechol + Oxygen <=> 2-Hydroxy-5-methyl-cis,cis-muconic semialdehyde (R05295, EC 1.13.11.2). Catalysed by catechol 2,3-dioxygenase: AHiyo8_58600, AHiyo8_58610.
  2-Hydroxy-5-methyl-cis,cis-muconate <=> 2-Oxo-5-methyl-cis-muconate (R05389, EC 5.3.2.6). Catalysed by 4-oxalocrotonate tautomerase: AHiyo8_08570.
  3-Oxo-OPC8-CoA <=> OPC6-CoA. OPC6-CoA + Acetyl-CoA <=> CoA + 3-Oxo-OPC8-CoA (R07891, EC 2.3.1.16). Catalysed by acetyl-CoA acyltransferase: AHiyo8_10640.
  3-Oxo-OPC6-CoA <=> OPC4-CoA. OPC4-CoA + Acetyl-CoA <=> CoA + 3-Oxo-OPC6-CoA (R07895, EC 2.3.1.16). Catalysed by acetyl-CoA acyltransferase: AHiyo8_10640.
  3-Oxo-OPC4-CoA <=> (+)-7-Isojasmonic acid CoA. (+)-7-Isojasmonic acid CoA + Acetyl-CoA <=> CoA + 3-Oxo-OPC4-CoA (R07899, EC 2.3.1.16). Catalysed by acetyl-CoA acyltransferase: AHiyo8_10640.
  2-Oxoglutarate <=> L-Glutamate. L-Glutamate + NADP+ + H2O <=> 2-Oxoglutarate + Ammonia + NADPH + H+ (R00248, EC 1.4.1.13). Catalysed by glutamate synthase (NADPH) large chain: AHiyo8_10110; glutamate synthase (NADPH) small chain: AHiyo8_10080.
  5'-Methylthioadenosine <=> S-Methyl-5-thio-D-ribose 1-phosphate. 5'-Methylthioadenosine + Orthophosphate <=> Adenine + S-Methyl-5-thio-D-ribose 1-phosphate (R01402, EC 2.4.2.28). Catalysed by 5'-methylthioadenosine phosphorylase: AHiyo8_06930.
  Sirohydrochlorin <=> Cobalt-sirohydrochlorin. Sirohydrochlorin + Cobalt ion <=> Cobalt-sirohydrochlorin + 2 H+ (R05807, EC 4.99.1.3). Catalysed by sirohydrochlorin cobaltochelatase: AHiyo8_15520.
  Phosphoenolpyruvate <=> Pyruvate. ATP + Pyruvate <=> ADP + Phosphoenolpyruvate (R00200, EC 2.7.1.40). Catalysed by pyruvate kinase: AHiyo8_10070.
  Dolichyl phosphate D-mannose + [Protein]-L-serine <=> (Man)1 (Ser/Thr)1. Dolichyl phosphate D-mannose + [Protein]-L-serine <=> Dolichyl phosphate + G13027 (R07620, EC 2.4.1.109). Catalysed by dolichyl-phosphate-mannose-protein mannosyltransferase: AHiyo8_17170.
  L-2-Aminoadipate <=> 2-Oxoadipate. L-2-Aminoadipate + 2-Oxoglutarate <=> 2-Oxoadipate + L-Glutamate (R01939, EC 2.6.1.39). Catalysed by 2-aminoadipate transaminase: AHiyo8_37760.
  D-Glycerate <=> 2-Phospho-D-glycerate. D-Glycerate + ATP <=> 2-Phospho-D-glycerate + ADP (R08572, EC 2.7.1.165). Catalysed by glycerate 2-kinase: AHiyo8_33890, AHiyo8_pI68610.
  Malonyl-[acp] methyl ester <=> 3-Ketoglutaryl-[acp] methyl ester. Malonyl-[acp] methyl ester + Malonyl-[acyl-carrier protein] <=> 3-Ketoglutaryl-[acp] methyl ester + CO2 + Acyl-carrier protein (R10115, EC 2.3.1.179). Catalysed by 3-oxoacyl-[acyl-carrier-protein] synthase II: AHiyo8_59620.
  3-Ketoglutaryl-[acp] methyl ester <=> 3-Hydroxyglutaryl-[acp] methyl ester. 3-Ketoglutaryl-[acp] methyl ester + NADPH + H+ <=> 3-Hydroxyglutaryl-[acp] methyl ester + NADP+ (R10116, EC 1.1.1.100). Catalysed by 3-oxoacyl-[acyl-carrier protein] reductase: AHiyo8_05240, AHiyo8_63250.
  Glutaryl-[acp] methyl ester <=> 3-Ketopimeloyl-[acp] methyl ester. Glutaryl-[acp] methyl ester + Malonyl-[acyl-carrier protein] <=> 3-Ketopimeloyl-[acp] methyl ester + CO2 + Acyl-carrier protein (R10119, EC 2.3.1.179). Catalysed by 3-oxoacyl-[acyl-carrier-protein] synthase II: AHiyo8_59620.
  3-Ketopimeloyl-[acp] methyl ester <=> 3-Hydroxypimeloyl-[acp] methyl ester. 3-Ketopimeloyl-[acp] methyl ester + NADPH + H+ <=> 3-Hydroxypimeloyl-[acp] methyl ester + NADP+ (R10120, EC 1.1.1.100). Catalysed by 3-oxoacyl-[acyl-carrier protein] reductase: AHiyo8_05240, AHiyo8_63250.
  2-Methoxy-6-all-trans-polyprenyl-1,4-benzoquinol <=> 5-Methoxy-2-methyl-3-(all-trans-polyprenyl)benzene-1,4-diol. S-Adenosyl-L-methionine + 2-Methoxy-6-all-trans-polyprenyl-1,4-benzoquinol <=> S-Adenosyl-L-homocysteine + 5-Methoxy-2-methyl-3-(all-trans-polyprenyl)benzene-1,4-diol (R09737, EC 2.1.1.201). Catalysed by demethylmenaquinone methyltransferase / 2-methoxy-6-polyprenyl-1,4-benzoquinol methylase: AHiyo8_47780.
  UDP-glucose <=> UDP-glucuronate. UDP-glucose + H2O + 2 NAD+ <=> UDP-glucuronate + 2 NADH + 2 H+ (R00286, EC 1.1.1.22). Catalysed by UDPglucose 6-dehydrogenase: AHiyo8_19270.
  Xylitol <=> D-Xylulose. Xylitol + NAD+ <=> D-Xylulose + NADH + H+ (R01896, EC 1.1.1.14). Catalysed by L-iditol 2-dehydrogenase: AHiyo8_64190.
  D-Xylulose <=> D-Xylulose 5-phosphate. ATP + D-Xylulose <=> ADP + D-Xylulose 5-phosphate (R01639, EC 2.7.1.17). Catalysed by xylulokinase: AHiyo8_36800.
  trans-Cinnamate <=> cis-3-(3-Carboxyethenyl)-3,5-cyclohexadiene-1,2-diol. trans-Cinnamate + Oxygen + NADH + H+ <=> cis-3-(3-Carboxyethenyl)-3,5-cyclohexadiene-1,2-diol + NAD+ (R06783, EC 1.14.12.19). Catalysed by 3-phenylpropionate/trans-cinnamate dioxygenase ferredoxin reductase component: AHiyo8_16440, AHiyo8_pI68190, AHiyo8_pI68390; 3-phenylpropionate/trans-cinnamate dioxygenase ferredoxin component: AHiyo8_21690.
  Coproporphyrin III <=> Fe-coproporphyrin III. Fe-coproporphyrin III + 2 H+ <=> Coproporphyrin III + Fe2+ (R11329, EC 4.99.1.9). Catalysed by protoporphyrin/coproporphyrin ferrochelatase: AHiyo8_53980.
  L-Tryptophan <=> L-Formylkynurenine. L-Tryptophan + Oxygen <=> L-Formylkynurenine (R00678, EC 1.13.11.11). Catalysed by tryptophan 2,3-dioxygenase: AHiyo8_13930, AHiyo8_62210.
  3-Hydroxy-L-kynurenine <=> 3-Hydroxyanthranilate. 3-Hydroxy-L-kynurenine + H2O <=> 3-Hydroxyanthranilate + L-Alanine (R02668, EC 3.7.1.3). Catalysed by kynureninase: AHiyo8_62200.
  L-Leucine <=> 4-Methyl-2-oxopentanoate. L-Leucine + 2-Oxoglutarate <=> 4-Methyl-2-oxopentanoate + L-Glutamate (R01090, EC 2.6.1.42). Catalysed by branched-chain amino acid aminotransferase: AHiyo8_24850, AHiyo8_57920.
  4-Methyl-2-oxopentanoate + Thiamin diphosphate <=> 3-Methyl-1-hydroxybutyl-ThPP + CO2 (R07601, EC 1.2.4.4). Catalysed by 2-oxoisovalerate dehydrogenase E1 component subunit alpha: AHiyo8_14510, AHiyo8_37680, AHiyo8_46810, AHiyo8_57370; 2-oxoisovalerate dehydrogenase E1 component subunit beta: AHiyo8_14500, AHiyo8_37700, AHiyo8_46820, AHiyo8_46830, AHiyo8_57360.
  3-Methyl-1-hydroxybutyl-ThPP + Enzyme N6-(lipoyl)lysine <=> [Dihydrolipoyllysine-residue (2-methylpropanoyl)transferase] S-(3-methylbutanoyl)dihydrolipoyllysine + Thiamin diphosphate (R07602, EC 1.2.4.4). Catalysed by 2-oxoisovalerate dehydrogenase E1 component subunit alpha: AHiyo8_14510, AHiyo8_37680, AHiyo8_46810, AHiyo8_57370; 2-oxoisovalerate dehydrogenase E1 component subunit beta: AHiyo8_14500, AHiyo8_37700, AHiyo8_46820, AHiyo8_46830, AHiyo8_57360.
  [Dihydrolipoyllysine-residue (2-methylpropanoyl)transferase] S-(3-methylbutanoyl)dihydrolipoyllysine <=> 3-Methylbutanoyl-CoA + Enzyme N6-(dihydrolipoyl)lysine. 3-Methylbutanoyl-CoA + Enzyme N6-(dihydrolipoyl)lysine <=> CoA + [Dihydrolipoyllysine-residue (2-methylpropanoyl)transferase] S-(3-methylbutanoyl)dihydrolipoyllysine (R04097, EC 2.3.1.168). Catalysed by 2-oxoisovalerate dehydrogenase E2 component (dihydrolipoyl transacylase): AHiyo8_14480, AHiyo8_37710, AHiyo8_46860.
  3-Methylcrotonyl-CoA <=> 3-Methylglutaconyl-CoA. ATP + 3-Methylcrotonyl-CoA + HCO3- <=> ADP + Orthophosphate + 3-Methylglutaconyl-CoA (R04138, EC 6.4.1.4). Catalysed by 3-methylcrotonyl-CoA carboxylase beta subunit: AHiyo8_14450.
  L-Galactose <=> L-Galactono-1,4-lactone. L-Galactose + NAD+ <=> L-Galactono-1,4-lactone + NADH + H+ (R07675, EC 1.1.1.122). Catalysed by D-threo-aldose 1-dehydrogenase: AHiyo8_02940, AHiyo8_38610.
  Oxaloacetate <=> L-Aspartate. L-Aspartate + 2-Oxoglutarate <=> Oxaloacetate + L-Glutamate (R00355, EC 2.6.1.1). Catalysed by aspartate aminotransferase: AHiyo8_07540, AHiyo8_37450, AHiyo8_50410.
  Pyruvate <=> L-Alanine. L-Alanine + 2-Oxoglutarate <=> Pyruvate + L-Glutamate (R00258, EC 2.6.1.2). Catalysed by alanine-synthesizing transaminase: AHiyo8_40390, AHiyo8_52820.
  Anthraniloyl-CoA <=> 2-Methylquinolin-4-ol. Anthraniloyl-CoA + 2 Malonyl-CoA <=> 2-Methylquinolin-4-ol + 3 CO2 + 3 CoA (R12049, EC 2.3.1.-). Catalysed by acyl carrier protein: AHiyo8_59640.
  Indoleglycerol phosphate <=> Indole. Indoleglycerol phosphate <=> Indole + D-Glyceraldehyde 3-phosphate (R02340, EC 4.2.1.20). Catalysed by tryptophan synthase beta chain: AHiyo8_10180.
  Acetate <=> Acetyl phosphate. ATP + Acetate <=> ADP + Acetyl phosphate (R00315, EC 2.7.2.1). Catalysed by acetate kinase: AHiyo8_08280.
  Acetate <=> Acetyl-CoA. ATP + Acetate + CoA <=> AMP + Diphosphate + Acetyl-CoA (R00235, EC 6.2.1.1). Catalysed by acetyl-CoA synthetase: AHiyo8_25260, AHiyo8_29940, AHiyo8_44510.
  5,10-Methylenetetrahydrofolate <=> 5-Methyltetrahydrofolate. 5-Methyltetrahydrofolate + NAD+ <=> 5,10-Methylenetetrahydrofolate + NADH + H+ (R07168, EC 1.5.1.54). Catalysed by methylenetetrahydrofolate reductase (NADH): AHiyo8_41070, AHiyo8_61330.
  2-Oxo-3-hydroxy-4-phosphobutanoate <=> O-Phospho-4-hydroxy-L-threonine. O-Phospho-4-hydroxy-L-threonine + 2-Oxoglutarate <=> 2-Oxo-3-hydroxy-4-phosphobutanoate + L-Glutamate (R05085, EC 2.6.1.52). Catalysed by phosphoserine aminotransferase: AHiyo8_22790.
  Phosphoenolpyruvate <=> 3-Phosphonopyruvate (R00661, EC 5.4.2.9). Catalysed by phosphoenolpyruvate phosphomutase: AHiyo8_pI68760.
  Thiamin monophosphate <=> Thiamine. Thiamin monophosphate + H2O <=> Thiamine + Orthophosphate (R02135, EC 3.1.3.100). Catalysed by ribosome biogenesis GTPase / thiamine phosphate phosphatase: AHiyo8_55920.
  5,6-Dihydrouracil <=> 3-Ureidopropionate. 5,6-Dihydrouracil + H2O <=> 3-Ureidopropionate (R02269, EC 3.5.2.2). Catalysed by dihydropyrimidinase: AHiyo8_24890.
  (R)-5,6-Dihydrothymine <=> (R)-3-Ureidoisobutyrate. (R)-5,6-Dihydrothymine + H2O <=> (R)-3-Ureidoisobutyrate (R03055, EC 3.5.2.2). Catalysed by dihydropyrimidinase: AHiyo8_24890.
  5-Hydroxy-2-oxo-4-ureido-2,5-dihydro-1H-imidazole-5-carboxylate <=> (S)-Allantoin. 5-Hydroxy-2-oxo-4-ureido-2,5-dihydro-1H-imidazole-5-carboxylate <=> (S)-Allantoin + CO2 (R06604, EC 4.1.1.97). Catalysed by 2-oxo-4-hydroxy-4-carboxy-5-ureidoimidazoline decarboxylase: AHiyo8_41890.
  (S)-Allantoin <=> Allantoate. (S)-Allantoin + H2O <=> Allantoate (R02425, EC 3.5.2.5). Catalysed by allantoinase: AHiyo8_41960.
  Maleic acid <=> Fumarate (R01087, EC 5.2.1.1). Catalysed by maleate isomerase: AHiyo8_24670, AHiyo8_36510.
  L-Threonine <=> 2-Oxobutanoate. L-Threonine <=> 2-Oxobutanoate + Ammonia (R00996, EC 4.3.1.19). Catalysed by threonine dehydratase: AHiyo8_17790, AHiyo8_43420.
  (Gal)1 (GlcNAc)2 (S)1 <=> (Gal)1 (GlcNAc)1 (S)1. G13074 + H2O <=> G01391 + N-Acetyl-D-glucosamine (R07809, EC 3.2.1.52). Catalysed by hexosaminidase: AHiyo8_35960.
  (Gal)1 (GlcNAc)2 (S)2 <=> (Gal)1 (GlcNAc)1 (S)1. G13073 + H2O <=> G01391 + N-Acetyl-D-glucosamine 6-sulfate (R07810, EC 3.2.1.52). Catalysed by hexosaminidase: AHiyo8_35960.
  Ammonia <=> L-Glutamine. ATP + L-Glutamate + Ammonia <=> ADP + Orthophosphate + L-Glutamine (R00253, EC 6.3.1.2). Catalysed by glutamine synthetase: AHiyo8_11470, AHiyo8_11540, AHiyo8_41790.
  Very-long-chain acyl-CoA <=> Very-long-chain alpha-carboxyacyl-CoA. ATP + Very-long-chain acyl-CoA + HCO3- <=> ADP + Orthophosphate + Very-long-chain alpha-carboxyacyl-CoA (R13256, EC 6.4.1.-). Catalysed by acetyl-CoA/propionyl-CoA/long-chain acyl-CoA carboxylase, biotin carboxylase, biotin carboxyl carrier protein: AHiyo8_14430, AHiyo8_16050, AHiyo8_34360.
  Chorismate <=> Anthranilate. Chorismate + Ammonia <=> Anthranilate + Pyruvate + H2O (R00985, EC 4.1.3.27). Catalysed by anthranilate synthase component I: AHiyo8_03030, AHiyo8_10230.
  Chorismate <=> Anthranilate. Chorismate + L-Glutamine <=> Anthranilate + Pyruvate + L-Glutamate (R00986, EC 4.1.3.27). Catalysed by anthranilate synthase component I: AHiyo8_03030, AHiyo8_10230.
  Anthranilate <=> N-(5-Phospho-D-ribosyl)anthranilate. N-(5-Phospho-D-ribosyl)anthranilate + Diphosphate <=> Anthranilate + 5-Phospho-alpha-D-ribose 1-diphosphate (R01073, EC 2.4.2.18). Catalysed by anthranilate phosphoribosyltransferase: AHiyo8_04790.
  N-(5-Phospho-D-ribosyl)anthranilate <=> 1-(2-Carboxyphenylamino)-1-deoxy-D-ribulose 5-phosphate (R03509, EC 5.3.1.24). Catalysed by phosphoribosylanthranilate isomerase: AHiyo8_41330; phosphoribosyl isomerase A: AHiyo8_13350.
  1-(2-Carboxyphenylamino)-1-deoxy-D-ribulose 5-phosphate <=> Indoleglycerol phosphate. 1-(2-Carboxyphenylamino)-1-deoxy-D-ribulose 5-phosphate <=> Indoleglycerol phosphate + CO2 + H2O (R03508, EC 4.1.1.48). Catalysed by indole-3-glycerol phosphate synthase: AHiyo8_10200.
  Indoleglycerol phosphate <=> L-Tryptophan. L-Serine + Indoleglycerol phosphate <=> L-Tryptophan + D-Glyceraldehyde 3-phosphate + H2O (R02722, EC 4.2.1.20). Catalysed by tryptophan synthase beta chain: AHiyo8_10180.
  (2R)-O-Phospho-3-sulfolactate <=> (2R)-3-Sulfolactate. (2R)-O-Phospho-3-sulfolactate + H2O <=> (2R)-3-Sulfolactate + Orthophosphate (R05789, EC 3.1.3.71). Catalysed by 2-phosphosulfolactate phosphatase: AHiyo8_41500.
  3-Oxopropanoate <=> Acetyl-CoA. 3-Oxopropanoate + CoA + NAD+ <=> Acetyl-CoA + CO2 + NADH + H+ (R00705, EC 1.2.1.18, 1.2.1.27). Catalysed by malonate-semialdehyde dehydrogenase (acetylating) / methylmalonate-semialdehyde dehydrogenase: AHiyo8_22170, AHiyo8_30030.
  3-Oxopropanoate <=> Acetyl-CoA. 3-Oxopropanoate + CoA + NADP+ <=> Acetyl-CoA + CO2 + NADPH + H+ (R00706, EC 1.2.1.18). Catalysed by malonate-semialdehyde dehydrogenase (acetylating) / methylmalonate-semialdehyde dehydrogenase: AHiyo8_22170, AHiyo8_30030.
  2-Hydroxy-5-carboxymethylmuconate semialdehyde <=> 5-Carboxymethyl-2-hydroxymuconate. 2-Hydroxy-5-carboxymethylmuconate semialdehyde + NAD+ + H2O <=> 5-Carboxymethyl-2-hydroxymuconate + NADH + H+ (R04418, EC 1.2.1.60). Catalysed by 5-carboxymethyl-2-hydroxymuconic-semialdehyde dehydrogenase: AHiyo8_37390.
  L-Ribulose 5-phosphate <=> D-Xylulose 5-phosphate (R05850, EC 5.1.3.4). Catalysed by L-ribulose-5-phosphate 4-epimerase: AHiyo8_05740.
  D-Galacturonate <=> D-Tagaturonate (R01983, EC 5.3.1.12). Catalysed by glucuronate isomerase: AHiyo8_52360.
  Acetoacetate <=> (R)-3-Hydroxybutanoate. (R)-3-Hydroxybutanoate + NAD+ <=> Acetoacetate + NADH + H+ (R01361, EC 1.1.1.30). Catalysed by 3-hydroxybutyrate dehydrogenase: AHiyo8_31320.
  GTP <=> (8S)-3',8-Cyclo-7,8-dihydroguanosine 5'-triphosphate. GTP + S-Adenosyl-L-methionine + Reduced acceptor <=> (8S)-3',8-Cyclo-7,8-dihydroguanosine 5'-triphosphate + 5'-Deoxyadenosine + L-Methionine + Acceptor (R09394, EC 4.1.99.22). Catalysed by GTP 3',8-cyclase: AHiyo8_13830, AHiyo8_27650.
  (8S)-3',8-Cyclo-7,8-dihydroguanosine 5'-triphosphate <=> Precursor Z. (8S)-3',8-Cyclo-7,8-dihydroguanosine 5'-triphosphate + H2O <=> Precursor Z + Diphosphate (R11372, EC 4.6.1.17). Catalysed by cyclic pyranopterin monophosphate synthase: AHiyo8_13750.
  Adenylated molybdopterin <=> Molybdoenzyme molybdenum cofactor. Adenylated molybdopterin + Molybdate <=> Molybdoenzyme molybdenum cofactor + AMP + H2O (R09735, EC 2.10.1.1). Catalysed by molybdopterin molybdotransferase: AHiyo8_07730, AHiyo8_13760.
  8-Amino-7-(carboxyamino)nonanoate <=> Dethiobiotin. 8-Amino-7-(carboxyamino)nonanoate + ATP <=> Dethiobiotin + ADP + Orthophosphate (R12934, EC 6.3.3.3). Catalysed by dethiobiotin synthetase: AHiyo8_20940.
  L-Glutamate + L-Cysteine <=> gamma-L-Glutamyl-L-cysteine. ATP + L-Glutamate + L-Cysteine <=> ADP + Orthophosphate + gamma-L-Glutamyl-L-cysteine (R00894, EC 6.3.2.2). Catalysed by glutamate---cysteine ligase / carboxylate-amine ligase: AHiyo8_06250, AHiyo8_39890, AHiyo8_51820.
  1D-myo-Inositol 3-phosphate <=> myo-Inositol. 1D-myo-Inositol 3-phosphate + H2O <=> myo-Inositol + Orthophosphate (R01187, EC 3.1.3.25). Catalysed by myo-inositol-1(or 4)-monophosphatase: AHiyo8_22320, AHiyo8_24450.
